AGORA 1.03 Bacteroides sp. 3_1_40A: Cell wall biosynthesis
Organism: Bacteroides sp. 3_1_40A
39 reactions and 17 genes.

reaction | equation | compartment | EC | gene rule | PMID
glucosamine-1-phosphate N-acetyltransferase | Acetyl-CoA + D-Glucosamine 1-phosphate → N-Acetyl-D-glucosamine 1-phosphate + Coenzyme A + proton | cytosol | 2.3.1.157, 2.3.1.4 | 469593.3.peg.3550 | -
glutamine synthetase (uaaAgld) | ATP + Ammonium + Undecaprenyl-diphospho-N-acetylmuramoyl-(N-acetylglucosamine)-L-alanyl-D-glutamyl-L-lysyl-D-alanyl-D-alanine → ADP + proton + hydrogenphosphate + Undecaprenyl-diphospho-N-acetylmuramoyl-(N-acetylglucosamine)-L-alanyl-D-glutaminyl-L-lysyl-D-alanyl-D-alanine | cytosol | 6.3.1.2 | 469593.3.peg.1291 | -
phosphoglucosamine mutase | D-Glucosamine 1-phosphate ⇌ D-Glucosamine 6-phosphate | cytosol | 5.4.2.10 | 469593.3.peg.3834 | -
Polyglycerol-phosphate alpha-glucosyltransferase | Prenol-45n teichoic acid + 45 UDPglucose ⇌ 45 proton + Prenol-45n teichoic acid-glucose substituted + 45 UDP | cytosol | - | 469593.3.peg.3543 | -
DTDP-4-Dehydrorhamnose 3, 5-Epimerase | dTDP-4-dehydro-6-deoxy-alpha-D-glucose(2-) → dTDP-4-dehydro-6-deoxy-L-mannose(2-) | cytosol | 5.1.3.13 | 469593.3.peg.3565 | -
Myristoyl-lipoteichoic acid synthesis n=24 linked glucose substituted | Myristoyllipoteichoic acid (n=24), linked, unsubstituted + 24 UDPglucose ⇌ 24 proton + Myristoyllipoteichoic acid (n=24), linked, glucose substituted + 24 UDP | cytosol | - | 469593.3.peg.3543 | -
Palmitoyl-lipoteichoic acid synthesis n=24 linked glucose substituted | Palmitoyllipoteichoic acid (n=24), linked, unsubstituted + 24 UDPglucose ⇌ 24 proton + Palmitoyllipoteichoic acid (n=24), linked, glucose substituted + 24 UDP | cytosol | - | 469593.3.peg.3543 | -
Stearoyl-lipoteichoic acsd synthesis n=24 linked glucose substituted | Stearoyllipoteichoic acid (n=24), linked, unsubstituted + 24 UDPglucose ⇌ 24 proton + Stearoyllipoteichoic acid (n=24), linked, glucose substituted + 24 UDP | cytosol | - | 469593.3.peg.3543 | -
Anteisopentadecanoyl-lipoteichoic acid synthesis n=24 linked glucose substituted | Anteisopentadecanoyllipoteichoic acid (n=24), linked, unsubstituted + 24 UDPglucose ⇌ Anteisopentadecanoyllipoteichoic acid (n=24), linked, glucose substituted + 24 proton + 24 UDP | cytosol | - | 469593.3.peg.3543 | -
Anteisoheptadecanoyl-lipoteichoic acid synthesis n=24 linked glucose substituted | Anteisoheptadecanoyllipoteichoic acid (n=24), linked, unsubstituted + 24 UDPglucose ⇌ Anteisoheptadecanoyllipoteichoic acid (n=24), linked, glucose substituted + 24 proton + 24 UDP | cytosol | - | 469593.3.peg.3543 | -
Isotetradecanoyl-lipoteichoic acid synthesis n=24 linked glucose substituted | Isotetradecanoyllipoteichoic acid (n=24), linked, unsubstituted + 24 UDPglucose ⇌ 24 proton + Isotetradecanoyllipoteichoic acid (n=24), linked, glucose substituted + 24 UDP | cytosol | - | 469593.3.peg.3543 | -
Isopentadecanoyl-lipoteichoic acid synthesis n=24 linked glucose substituted | Isopentadecanoyllipoteichoic acid (n=24), linked, unsubstituted + 24 UDPglucose ⇌ 24 proton + Isopentadecanoyllipoteichoic acid (n=24), linked, glucose substituted + 24 UDP | cytosol | - | 469593.3.peg.3543 | -
Isohexadecanoyl-lipoteichoic acid synthesis n=24 linked glucose substituted | Isohexadecanoyllipoteichoic acid (n=24), linked, unsubstituted + 24 UDPglucose ⇌ 24 proton + Isohexadecanoyllipoteichoic acid (n=24), linked, glucose substituted + 24 UDP | cytosol | - | 469593.3.peg.3543 | -
Isoheptadecanoyl-lipoteichoic acid synthesis n=24 linked glucose substituted | Isoheptadecanoyllipoteichoic acid (n=24), linked, unsubstituted + 24 UDPglucose ⇌ 24 proton + Isoheptadecanoyllipoteichoic acid (n=24), linked, glucose substituted + 24 UDP | cytosol | - | 469593.3.peg.3543 | -
myristoyl-lipoteichoic acid synthesis (n=24), linked, N-acetylglucosamine substituted | Myristoyllipoteichoic acid (n=24), linked, unsubstituted + 24 UDP-N-acetyl-alpha-D-glucosamine(2-) ⇌ 24 proton + Myristoyllipoteichoic acid (n=24), linked, N-acetyl-D-glucosamine + 24 UDP | cytosol | - | 469593.3.peg.3488 or 469593.3.peg.4389 | -
palmitoyl-lipoteichoic acid synthesis (n=24), linked, N-acetylglucosamine substituted | Palmitoyllipoteichoic acid (n=24), linked, unsubstituted + 24 UDP-N-acetyl-alpha-D-glucosamine(2-) ⇌ 24 proton + Palmitoyllipoteichoic acid (n=24), linked, N-acetyl-D-glucosamine + 24 UDP | cytosol | - | 469593.3.peg.3488 or 469593.3.peg.4389 | -
stearoyl-lipoteichoic acid synthesis (n=24), linked, N-acetylglucosamine substituted | Stearoyllipoteichoic acid (n=24), linked, unsubstituted + 24 UDP-N-acetyl-alpha-D-glucosamine(2-) ⇌ 24 proton + Stearoyllipoteichoic acid (n=24), linked, N-acetyl-D-glucosamine + 24 UDP | cytosol | - | 469593.3.peg.3488 or 469593.3.peg.4389 | -
anteisopentadecanoyl-lipoteichoic acid synthesis (n=24), linked, N-acetylglucosamine substituted | Anteisopentadecanoyllipoteichoic acid (n=24), linked, unsubstituted + 24 UDP-N-acetyl-alpha-D-glucosamine(2-) ⇌ Anteisopentadecanoyllipoteichoic acid (n=24), linked, N-acetyl-D-glucosamine + 24 proton + 24 UDP | cytosol | - | 469593.3.peg.3488 or 469593.3.peg.4389 | -
anteisoheptadecanoyl-lipoteichoic acid synthesis (n=24), linked, N-acetylglucosamine substituted | Anteisoheptadecanoyllipoteichoic acid (n=24), linked, unsubstituted + 24 UDP-N-acetyl-alpha-D-glucosamine(2-) ⇌ Anteisoheptadecanoyllipoteichoic acid (n=24), linked, N-acetyl-D-glucosamine + 24 proton + 24 UDP | cytosol | - | 469593.3.peg.3488 or 469593.3.peg.4389 | -
isotetradecanoyl-lipoteichoic acid synthesis (n=24), linked, N-acetylglucosamine substituted | Isotetradecanoyllipoteichoic acid (n=24), linked, unsubstituted + 24 UDP-N-acetyl-alpha-D-glucosamine(2-) ⇌ 24 proton + Isotetradecanoyllipoteichoic acid (n=24), linked, N-acetyl-D-glucosamine + 24 UDP | cytosol | - | 469593.3.peg.3488 or 469593.3.peg.4389 | -
isopentadecanoyl-lipoteichoic acid synthesis (n=24), linked, N-acetylglucosamine substituted | Isopentadecanoyllipoteichoic acid (n=24), linked, unsubstituted + 24 UDP-N-acetyl-alpha-D-glucosamine(2-) ⇌ 24 proton + Isopentadecanoyllipoteichoic acid (n=24), linked, N-acetyl-D-glucosamine + 24 UDP | cytosol | - | 469593.3.peg.3488 or 469593.3.peg.4389 | -
isohexadecanoyl-lipoteichoic acid synthesis (n=24), linked, N-acetylglucosamine substituted | Isohexadecanoyllipoteichoic acid (n=24), linked, unsubstituted + 24 UDP-N-acetyl-alpha-D-glucosamine(2-) ⇌ 24 proton + Isohexadecanoyllipoteichoic acid (n=24), linked, N-acetyl-D-glucosamine + 24 UDP | cytosol | - | 469593.3.peg.3488 or 469593.3.peg.4389 | -
isoheptadecanoyl-lipoteichoic acid synthesis (n=24), linked, N-acetylglucosamine substituted | Isoheptadecanoyllipoteichoic acid (n=24), linked, unsubstituted + 24 UDP-N-acetyl-alpha-D-glucosamine(2-) ⇌ 24 proton + Isoheptadecanoyllipoteichoic acid (n=24), linked, N-acetyl-D-glucosamine + 24 UDP | cytosol | - | 469593.3.peg.3488 or 469593.3.peg.4389 | -
UDP-N-acetylenolpyruvoylglucosamine reductase | proton + Nicotinamide adenine dinucleotide phosphate - reduced + UDP-N-acetyl-3-O-(1-carboxyvinyl)-D-glucosamine → Nicotinamide adenine dinucleotide phosphate + UDP-N-acetylmuramate | cytosol | 1.3.1.98 | 469593.3.peg.2587 | -
UDP-N-acetylmuramoyl-L-alanine synthetase | L-alanine + ATP + UDP-N-acetylmuramate → ADP + proton + hydrogenphosphate + UDP-N-acetylmuramoyl-L-alanine | cytosol | 6.3.2.8 | 469593.3.peg.605 | -
UDP-N-acetylmuramoyl-L-alanyl-D-glutamate synthetase | ATP + D-Glutamate + UDP-N-acetylmuramoyl-L-alanine → ADP + proton + hydrogenphosphate + UDP-N-acetylmuramoyl-L-alanyl-D-glutamate | cytosol | 6.3.2.9 | 469593.3.peg.602 | -
UDP-N-acetylmuramoyl-L-alanyl-D-glutamyl-meso-2,6-diaminopimelate synthetase | meso-2,6-Diaminoheptanedioate + ATP + UDP-N-acetylmuramoyl-L-alanyl-D-glutamate → ADP + proton + hydrogenphosphate + UDP-N-acetylmuramoyl-L-alanyl-D-gamma-glutamyl-meso-2,6-diaminopimelate | cytosol | 6.3.2.13 | 469593.3.peg.600 | -
UDP-N-acetylmuramoyl-L-alanyl-D-glutamyl-meso-2,6-diaminopimeloyl-D-alanyl-D-alanine synthetase | D-Alanyl-D-alanine + ATP + UDP-N-acetylmuramoyl-L-alanyl-D-gamma-glutamyl-meso-2,6-diaminopimelate → ADP + proton + hydrogenphosphate + UDP-N-acetylmuramoyl-L-alanyl-D-glutamyl-meso-2,6-diaminopimeloyl-D-alanyl-D-alanine | cytosol | 6.3.2.10 | 469593.3.peg.423 or 469593.3.peg.4764 | -
phospho-N-acetylmuramoyl-pentapeptide-transferase (meso-2,6-diaminopimelate) | Undecaprenyl phosphate + UDP-N-acetylmuramoyl-L-alanyl-D-glutamyl-meso-2,6-diaminopimeloyl-D-alanyl-D-alanine → Undecaprenyl-diphospho-N-acetylmuramoyl-L-alanyl-D-glutamyl-meso-2,6-diaminopimeloyl-D-alanyl-D-alanine + UMP | cytosol | 2.7.8.13 | 469593.3.peg.601 | -
UDP-N-acetylglucosamine-N-acetylmuramyl-(pentapeptide)pyrophosphoryl-undecaprenol N-acetylglucosamine transferase | UDP-N-acetyl-alpha-D-glucosamine(2-) + Undecaprenyl-diphospho-N-acetylmuramoyl-L-alanyl-D-glutamyl-meso-2,6-diaminopimeloyl-D-alanyl-D-alanine → proton + Undecaprenyl-diphospho-N-acetylmuramoyl-(N-acetylglucosamine)-L-ala-D-glu-meso-2,6-diaminopimeloyl-D-ala-D-ala + UDP | cytosol | 2.4.1.227 | 469593.3.peg.604 | -
glutamine synthetase (uaagmda) | ATP + Ammonium + Undecaprenyl-diphospho-N-acetylmuramoyl-(N-acetylglucosamine)-L-ala-D-glu-meso-2,6-diaminopimeloyl-D-ala-D-ala → ADP + proton + hydrogenphosphate + Undecaprenyl-diphospho-N-acetylmuramoyl-(N-acetylglucosamine)-L-alanyl-D-glutaminyl-meso-2,6-diaminopimeloyl-D-alanyl-D-alanine | cytosol | 6.3.1.2 | 469593.3.peg.1291 | -
Peptidoglycan subunit synthesis | Peptidoglycan polymer (n-1 subunits) + proton + Undecaprenyl-diphospho-N-acetylmuramoyl-(N-acetylglucosamine)-L-ala-D-glu-meso-2,6-diaminopimeloyl-D-ala-D-ala → Peptidoglycan polymer (n subunits) + carbon dioxide + Undecaprenyl diphosphate | cytosol | - | - | -
undecaprenyl-diphosphatase | Water + Undecaprenyl diphosphate → proton + hydrogenphosphate + Undecaprenyl phosphate | cytosol | - | 469593.3.peg.858 | -
UDP-N-acetylglucosamine:undecaprenylphosphate N-acetylglucosamine -1-phosphate transferase | UDP-N-acetyl-alpha-D-glucosamine(2-) + Undecaprenyl phosphate → UMP + Undecaprenyl diphospho N-acetyl-glucosamine | cytosol | - | 469593.3.peg.3488 or 469593.3.peg.4389 | -
phospho-N-acetylmuramoyl-pentapeptide-transferase (gamma-glutamate) | UDP-N-acetylmuramoyl-L-alanyl-gamma-D-glutamyl-L-lysyl-D-alanyl-D-alanine + Undecaprenyl phosphate → Undecaprenyl-diphospho-N-acetylmuramoyl-L-alanyl-gamma-D-glutamyl-L-lysyl-D-alanyl-D-alanine + UMP | cytosol | 2.7.8.13 | 469593.3.peg.601 | -
UDP-N-acetylglucosamine-N-acetylmuramyl-(pentapeptide)pyrophosphoryl-undecaprenol N-acetylglucosamine transferase | Undecaprenyl-diphospho-N-acetylmuramoyl-L-alanyl-gamma-D-glutamyl-L-lysyl-D-alanyl-D-alanine + UDP-N-acetyl-alpha-D-glucosamine(2-) → proton + Undecaprenyl-diphospho-N-acetylmuramoyl-(N-acetylglucosamine)-L-alanyl-gamma-D-glutamyl-L-lysyl-D-alanyl-D-alanine + UDP | cytosol | 2.4.1.227 | 469593.3.peg.604 | -
glutamine synthetase (uaaGgla) | ATP + Ammonium + Undecaprenyl-diphospho-N-acetylmuramoyl-(N-acetylglucosamine)-L-alanyl-gamma-D-glutamyl-L-lysyl-D-alanyl-D-alanine → ADP + proton + hydrogenphosphate + Undecaprenyl-diphospho-N-acetylmuramoyl-(N-acetylglucosamine)-L-alanyl-D-isoglutaminyl-L-lysyl-D-alanyl-D-alanine | cytosol | 6.3.1.2, 6.3.5.- | 469593.3.peg.1291 | -
Undecaprenyl diphosphate synthase | Farnesyl diphosphate + 8 Isopentenyl diphosphate → 8 Diphosphate + Undecaprenyl diphosphate | cytosol | 2.5.1, 2.5.1.31, 2.5.1. | - | -
URFGTT | 2-Octaprenyl-6-methoxy-1,4-benzoquinone + S-Adenosyl-L-methionine → 2-Octaprenyl-3-methyl-6-methoxy-1,4-benzoquinone + S-Adenosyl-L-homocysteine + proton | cytosol | 2.1.1.163, 2.1.1.201 | 469593.3.peg.3122 | -